# Vitamin B6 metabolism - Escherichia coli JJ1886
KEGG pathway ecoj00750
Organism: Escherichia coli JJ1886 (Prokaryotes > Bacteria > Enterobacteria > Escherichia)
Genes are placed on KEGG's reference pathway by orthology. The organism may not use every step.
Class: Metabolism > Metabolism of cofactors and vitamins

[Pyridoxal phosphate biosynthesis, erythrose-4P => pyridoxal-P (module M00124, complete in this genome)]
(1) D-Erythrose 4-phosphate <=> 4-Phospho-D-erythronate. D-Erythrose 4-phosphate + NAD+ + H2O <=> 4-Phospho-D-erythronate + NADH + H+ (R01825, EC 1.2.1.72). Catalysed by D-erythrose 4-phosphate dehydrogenase: gapA (P423_16030).
(2) 4-Phospho-D-erythronate <=> 2-Oxo-3-hydroxy-4-phosphobutanoate. 4-Phospho-D-erythronate + NAD+ <=> 2-Oxo-3-hydroxy-4-phosphobutanoate + NADH + H+ (R04210, EC 1.1.1.290). Catalysed by erythronate-4-phosphate dehydrogenase: P423_12935.
(3) 2-Oxo-3-hydroxy-4-phosphobutanoate <=> O-Phospho-4-hydroxy-L-threonine. O-Phospho-4-hydroxy-L-threonine + 2-Oxoglutarate <=> 2-Oxo-3-hydroxy-4-phosphobutanoate + L-Glutamate (R05085, EC 2.6.1.52). Catalysed by phosphoserine aminotransferase: P423_04755.
(4) O-Phospho-4-hydroxy-L-threonine => 2-Amino-3-oxo-4-phosphonooxybutyrate. O-Phospho-4-hydroxy-L-threonine + NAD+ <=> 2-Amino-3-oxo-4-phosphonooxybutyrate + NADH + H+ (R05681, EC 1.1.1.262). Catalysed by 4-hydroxythreonine-4-phosphate dehydrogenase: pdxA (P423_00270), P423_23780.
(5) 2-Amino-3-oxo-4-phosphonooxybutyrate => 3-Amino-2-oxopropyl phosphate. 2-Amino-3-oxo-4-phosphonooxybutyrate <=> 3-Amino-2-oxopropyl phosphate + CO2 (R07406, EC 1.1.1.262). Catalysed by 4-hydroxythreonine-4-phosphate dehydrogenase: pdxA, P423_23780.
(6) 3-Amino-2-oxopropyl phosphate => Pyridoxine phosphate. 3-Amino-2-oxopropyl phosphate + 1-Deoxy-D-xylulose 5-phosphate <=> Pyridoxine phosphate + Orthophosphate + 2 H2O (R05838, EC 2.6.99.2). Catalysed by pyridoxine 5-phosphate synthase: P423_14025.
(7) Pyridoxine phosphate => Pyridoxal phosphate. Pyridoxine phosphate + Oxygen <=> Hydrogen peroxide + Pyridoxal phosphate (R00278, EC 1.4.3.5). Catalysed by pyridoxamine 5'-phosphate oxidase: P423_08765.

[Further reactions]
- O-Phospho-4-hydroxy-L-threonine => 4-Hydroxy-L-threonine. O-Phospho-4-hydroxy-L-threonine + H2O <=> 4-Hydroxy-L-threonine + Orthophosphate (R05086, EC 4.2.3.1). Catalysed by threonine synthase: P423_00015.
- Pyridoxine <=> Pyridoxal. Pyridoxine + NADP+ <=> Pyridoxal + NADPH + H+ (R01708, EC 1.1.1.65). Catalysed by pyridoxine 4-dehydrogenase: P423_07945.
- Pyridoxal => Pyridoxal phosphate. ATP + Pyridoxal <=> ADP + Pyridoxal phosphate (R00174, EC 2.7.1.35). Catalysed by pyridoxine kinase: P423_08755, pdxK (P423_13415).
- Pyridoxine <=> Pyridoxal. Pyridoxine + Oxygen <=> Pyridoxal + Hydrogen peroxide (R01711, EC 1.4.3.5). Catalysed by pyridoxamine 5'-phosphate oxidase: P423_08765.
- Pyridoxine => Pyridoxine phosphate. ATP + Pyridoxine <=> ADP + Pyridoxine phosphate (R01909, EC 2.7.1.35). Catalysed by pyridoxine kinase: P423_08755, pdxK.
- Pyridoxamine phosphate => Pyridoxal phosphate. Pyridoxamine phosphate + H2O + Oxygen <=> Pyridoxal phosphate + Ammonia + Hydrogen peroxide (R00277, EC 1.4.3.5). Catalysed by pyridoxamine 5'-phosphate oxidase: P423_08765.
- Pyridoxamine <=> Pyridoxal. Pyridoxamine + H2O + Oxygen <=> Pyridoxal + Ammonia + Hydrogen peroxide (R01710, EC 1.4.3.5). Catalysed by pyridoxamine 5'-phosphate oxidase: P423_08765.
- Pyridoxamine => Pyridoxamine phosphate. ATP + Pyridoxamine <=> ADP + Pyridoxamine phosphate (R02493, EC 2.7.1.35). Catalysed by pyridoxine kinase: P423_08755, pdxK.

[Modules complete in this genome]
- Pyridoxal phosphate biosynthesis, erythrose-4P => pyridoxal-P (M00124)
